MALME_3M (SysBioChalmers/EnzymeConstrained_humanModels): Carnitine shuttle (cytosolic)
Organism: Homo sapiens
55 reactions and 3 genes.

reaction | equation | compartment | EC | gene rule | PMID
HMR_2591 | CoA + O-acetylcarnitine <-> acetyl-CoA + L-carnitine | cytosol | 2.3.1.21 | CPT1A or CPT1C or CPT1B | 14598172, 2351134, 6361812, 8132483
HMR_0159 | butyryl-CoA + L-carnitine <-> CoA + O-butanoylcarnitine | cytosol | 2.3.1.21 | CPT1A or CPT1C or CPT1B | 12133002, 4475632, 5810070
HMR_2594 | CoA + O-propanoylcarnitine <-> L-carnitine + propanoyl-CoA | cytosol | 2.3.1.21 | CPT1A or CPT1C or CPT1B | 12133002, 4475632, 5810070
HMR_2599 | CoA + malonyl-carnitin <-> L-carnitine + malonyl-CoA | cytosol | 2.3.1.21 | CPT1A or CPT1C or CPT1B | 1735445, 1988962, 2355017, 6361812, 7892212
HMR_2602: Carnitine O-Palmitoyltransferase | CoA + dodecanoylcarnitine <-> lauroyl-CoA + L-carnitine | cytosol | 2.3.1.21 | CPT1A or CPT1C or CPT1B | -
HMR_2605 | CoA + tridecanoylcarnitine <-> L-carnitine + tridecanoyl-CoA | cytosol | 2.3.1.21 | CPT1A or CPT1C or CPT1B | -
HMR_2608: Carnitine O-Palmitoyltransferase | CoA + tetradecanoylcarnitine <-> L-carnitine + myristoyl-CoA | cytosol | 2.3.1.21 | CPT1A or CPT1C or CPT1B | -
HMR_2611: Carnitine O-Palmitoyltransferase | (9E)-tetradecenoyl-CoA + L-carnitine <-> CoA + tetradecenoylcarnitine(5) | cytosol | 2.3.1.21 | CPT1A or CPT1C or CPT1B | -
HMR_2614 | (7Z)-tetradecenoyl-CoA + L-carnitine <-> CoA + tetradecenoylcarnitine(7) | cytosol | 2.3.1.21 | CPT1A or CPT1C or CPT1B | -
HMR_2620: Carnitine O-Palmitoyltransferase | 5-tetradecenoyl-CoA + L-carnitine <-> CoA + tetradecenoylcarnitine(9) | cytosol | 2.3.1.21 | CPT1A or CPT1C or CPT1B | -
HMR_2623 | CoA + pentadecanoylcarnitine <-> L-carnitine + pentadecanoyl-CoA | cytosol | 2.3.1.21 | CPT1A or CPT1C or CPT1B | -
HMR_2626 | CoA + L-palmitoylcarnitine <-> L-carnitine + palmitoyl-CoA | cytosol | 2.3.1.21 | CPT1A or CPT1C or CPT1B | 1735445, 1988962, 2355017, 6361812, 7892212, 14517221, 9691089, 11790793, 14711372, 11356169, 9344464
HMR_2633: Carnitine O-Palmitoyltransferase | 7-hexadecenoyl-CoA + L-carnitine <-> CoA + hexadecenoylcarnitine(9) | cytosol | 2.3.1.21 | CPT1A or CPT1C or CPT1B | -
HMR_2636 | CoA + palmitoleoyl-carnitine <-> L-carnitine + palmitoleoyl-CoA | cytosol | 2.3.1.21 | CPT1A or CPT1C or CPT1B | 1735445, 1988962, 2355017, 6361812, 7892212
HMR_2642 | CoA + heptadecanoylcarnitine <-> heptadecanoyl-CoA + L-carnitine | cytosol | 2.3.1.21 | CPT1A or CPT1C or CPT1B | -
HMR_2648: Carnitine O-Palmitoyltransferase | (10Z)-heptadecenoyl-CoA + L-carnitine <-> CoA + heptadecenoylcarnitine(7) | cytosol | 2.3.1.21 | CPT1A or CPT1C or CPT1B | -
HMR_2651: Carnitine O-Palmitoyltransferase | 9-heptadecenoyl-CoA + L-carnitine <-> CoA + heptadecenoylcarnitine(8) | cytosol | 2.3.1.21 | CPT1A or CPT1C or CPT1B | -
HMR_2654 | CoA + stearoylcarnitine <-> L-carnitine + stearoyl-CoA | cytosol | 2.3.1.21 | CPT1A or CPT1C or CPT1B | -
HMR_2657: Carnitine O-Palmitoyltransferase | (13Z)-octadecenoyl-CoA + L-carnitine <-> CoA + octadecenoylcarnitine(5) | cytosol | 2.3.1.21 | CPT1A or CPT1C or CPT1B | -
HMR_2660 | CoA + octadecenoylcarnitine(7) <-> cis-vaccenoyl-CoA + L-carnitine | cytosol | 2.3.1.21 | CPT1A or CPT1C or CPT1B | -
HMR_2663 | CoA + L-oleoylcarnitine <-> L-carnitine + oleoyl-CoA | cytosol | 2.3.1.21 | CPT1A or CPT1C or CPT1B | 1735445, 1988962, 2355017, 6361812, 7892212
HMR_2666: Carnitine O-Palmitoyltransferase | (9E)-octadecenoyl-CoA + L-carnitine <-> (9E)-octadecenoylcarnitine + CoA | cytosol | 2.3.1.21 | CPT1A or CPT1C or CPT1B | -
HMR_2669: Carnitine O-Palmitoyltransferase | (7Z)-octadecenoyl-CoA + L-carnitine <-> CoA + octadecenoylcarnitine(11) | cytosol | 2.3.1.21 | CPT1A or CPT1C or CPT1B | -
HMR_2672 | (6Z,9Z)-octadecadienoyl-CoA + L-carnitine <-> (6Z,9Z)-octadecadienoylcarnitine + CoA | cytosol | 2.3.1.21 | CPT1A or CPT1C or CPT1B | -
HMR_2675: Carnitine O-Palmitoyltransferase | CoA + nonadecanoylcarnitine <-> L-carnitine + nonadecanoyl-CoA | cytosol | 2.3.1.21 | CPT1A or CPT1C or CPT1B | -
HMR_2678 | CoA + eicosanoylcarnitine <-> eicosanoyl-CoA + L-carnitine | cytosol | 2.3.1.21 | CPT1A or CPT1C or CPT1B | -
HMR_2681: Carnitine O-Palmitoyltransferase | (13Z)-eicosenoyl-CoA + L-carnitine <-> CoA + eicosenoylcarnitine(7) | cytosol | 2.3.1.21 | CPT1A or CPT1C or CPT1B | -
HMR_2684: Carnitine O-Palmitoyltransferase | (11Z)-eicosenoyl-CoA + L-carnitine <-> CoA + eicosenoylcarnitine(9) | cytosol | 2.3.1.21 | CPT1A or CPT1C or CPT1B | -
HMR_2687: Carnitine O-Palmitoyltransferase | 9-eicosenoyl-CoA + L-carnitine <-> CoA + eicosenoylcarnitine(11) | cytosol | 2.3.1.21 | CPT1A or CPT1C or CPT1B | -
HMR_2690: Carnitine O-Palmitoyltransferase | (8Z,11Z)-eicosadienoyl-CoA + L-carnitine <-> (8Z,11Z)-eicosadienoylcarnitine + CoA | cytosol | 2.3.1.21 | CPT1A or CPT1C or CPT1B | -
HMR_2693: Carnitine O-Palmitoyltransferase | (5Z,8Z,11Z)-eicosatrienoyl-CoA + L-carnitine <-> (5Z,8Z,11Z)-eicosatrienoylcarnitine + CoA | cytosol | 2.3.1.21 | CPT1A or CPT1C or CPT1B | -
HMR_2699: Carnitine O-Palmitoyltransferase | CoA + heneicosanoylcarnitine <-> heneicosanoyl-CoA + L-carnitine | cytosol | 2.3.1.21 | CPT1A or CPT1C or CPT1B | -
HMR_2702: Carnitine O-Palmitoyltransferase | CoA + docosanoylcarnitine <-> docosanoyl-CoA + L-carnitine | cytosol | 2.3.1.21 | CPT1A or CPT1C or CPT1B | -
HMR_2705: Carnitine O-Palmitoyltransferase | (13Z)-docosenoyl-CoA + L-carnitine <-> CoA + docosenoylcarnitine | cytosol | 2.3.1.21 | CPT1A or CPT1C or CPT1B | -
HMR_2708: Carnitine O-Palmitoyltransferase | (11Z)-docosenoyl-CoA + L-carnitine <-> CoA + docosenoylcarnitine(11) | cytosol | 2.3.1.21 | CPT1A or CPT1C or CPT1B | -
HMR_2711: Carnitine O-Palmitoyltransferase | CoA + octadecatrienoylcarnitine <-> L-carnitine + linolenoyl-CoA | cytosol | 2.3.1.21 | CPT1A or CPT1C or CPT1B | -
HMR_2714 | (6Z,9Z,12Z,15Z)-octadecatetraenoyl-CoA + L-carnitine <-> (6Z,9Z,12Z,15Z)-octadecatetraenoylcarnitine + CoA | cytosol | 2.3.1.21 | CPT1A or CPT1C or CPT1B | -
HMR_2717 | (8Z,11Z,14Z,17Z)-eicosatetraenoyl-CoA + L-carnitine <-> (8Z,11Z,14Z,17Z)-eicosatetraenoylcarnitine + CoA | cytosol | 2.3.1.21 | CPT1A or CPT1C or CPT1B | -
HMR_2720 | (5Z,8Z,11Z,14Z,17Z)-eicosapentaenoyl-CoA + L-carnitine <-> (5Z,8Z,11Z,14Z,17Z)-eicosapentaenoylcarnitine + CoA | cytosol | 2.3.1.21 | CPT1A or CPT1C or CPT1B | -
HMR_2726 | (7Z,10Z,13Z,16Z,19Z)-docosapentaenoyl-CoA + L-carnitine <-> (7Z,10Z,13Z,16Z,19Z)-docosapentaenoylcarnitine + CoA | cytosol | 2.3.1.21 | CPT1A or CPT1C or CPT1B | -
HMR_2730 | (4Z,7Z,10Z,13Z,16Z,19Z)-docosahexaenoyl-CoA + L-carnitine <-> CoA + docosahexaenoylcarnitine | cytosol | 2.3.1.21 | CPT1A or CPT1C or CPT1B | -
HMR_2733: Carnitine O-Palmitoyltransferase | (11Z,14Z,17Z)-eicosatrienoyl-CoA + L-carnitine <-> (11Z,14Z,17Z)-eicosatrienoylcarnitine + CoA | cytosol | 2.3.1.21 | CPT1A or CPT1C or CPT1B | -
HMR_2736: Carnitine O-Palmitoyltransferase | 13,16,19-docosatrienoyl-CoA + L-carnitine <-> 13,16,19-docosatrienoylcarnitine + CoA | cytosol | 2.3.1.21 | CPT1A or CPT1C or CPT1B | -
HMR_2739: Carnitine O-Palmitoyltransferase | 10,13,16,19-docosatetraenoyl-CoA + L-carnitine <-> 10,13,16,19-docosatetraenoylcarnitine + CoA | cytosol | 2.3.1.21 | CPT1A or CPT1C or CPT1B | -
HMR_2742 | CoA + linoleic-carnitine <-> L-carnitine + linoleoyl-CoA | cytosol | 2.3.1.21 | CPT1A or CPT1C or CPT1B | 1735445, 1988962, 2355017, 6361812, 7892212
HMR_2746 | CoA + gamma-linolenoylcarnitine <-> gamma-linolenoyl-CoA + L-carnitine | cytosol | 2.3.1.21 | CPT1A or CPT1C or CPT1B | -
HMR_2752 | CoA + eicosatrienoylcarnitine <-> dihomo-gamma-linolenoyl-CoA + L-carnitine | cytosol | 2.3.1.21 | CPT1A or CPT1C or CPT1B | -
HMR_2755 | arachidonyl-carnitine + CoA <-> arachidonyl-CoA + L-carnitine | cytosol | 2.3.1.21 | CPT1A or CPT1C or CPT1B | 1735445, 1988962, 2355017, 6361812, 7892212
HMR_2759 | (7Z,10Z,13Z,16Z)-docosatetraenoyl-CoA + L-carnitine <-> CoA + ocosatetraenoylcarnitine | cytosol | 2.3.1.21 | CPT1A or CPT1C or CPT1B | -
HMR_2762 | (4Z,7Z,10Z,13Z,16Z)-docosapentaenoyl-CoA + L-carnitine <-> (4Z,7Z,10Z,13Z,16Z)-docosapentaenoylcarnitine + CoA | cytosol | 2.3.1.21 | CPT1A or CPT1C or CPT1B | -
HMR_2768: Carnitine O-Palmitoyltransferase | (11Z,14Z)-eicosadienoyl-CoA + L-carnitine <-> CoA + eicosadienoylcarnitine | cytosol | 2.3.1.21 | CPT1A or CPT1C or CPT1B | -
HMR_2771: Carnitine O-Palmitoyltransferase | (13Z,16Z)-docosadienoyl-CoA + L-carnitine <-> (13Z,16Z)-docosadienoylcarnitine + CoA + H+ | cytosol | 2.3.1.21 | CPT1A or CPT1C or CPT1B | -
HMR_2774: Carnitine O-Palmitoyltransferase | 10,13,16-docosatrienoyl-CoA + L-carnitine <-> 10,13,16-docosatrienoylcarnitine + CoA | cytosol | 2.3.1.21 | CPT1A or CPT1C or CPT1B | -
HMR_2877 | 12,15,18,21-tetracosatetraenoyl-CoA + L-carnitine <-> 12,15,18,21-tetracosatetraenoylcarnitine + CoA | cytosol | 2.3.1.21 | CPT1A or CPT1C or CPT1B | -
HMR_3032 | CoA + L-octanoylcarnitine <-> L-carnitine + octanoyl-CoA | cytosol | 2.3.1.21 | CPT1A or CPT1C or CPT1B | 1735445, 1988962, 2355017, 6361812, 7892212

Genes: CPT1A, CPT1C, CPT1B